One subsystem of Path2Models BMID000000140812, a genome-scale metabolic model of Tsukamurella paurometabola (strain ATCC 8368 / DSM 20162 / JCM 10117 / NBRC 16120 / NCTC 13040): 6 reactions and 8 genes.
The model assigns no subsystems; reactions are grouped by the KEGG pathway of their KEGG reaction, so a group may be only a fragment of its pathway. Arrows are two-way because the pipeline did not curate directions.

- H(+) + H2O + 2-phenylacetamide ⇌ H(+) + NH4(+) + phenylacetate in the intracellular. 2-phenylacetamide amidohydrolase (EC 3.5.1.4), encoded by Tpau_0557 or Tpau_0789.
- H2O + acrylamide ⇌ acrylate + NH4(+) in the intracellular. R05551 (EC 3.5.1.4, 3.5.1.49), encoded by Tpau_0557 or Tpau_0789 or MetaCyc_GI2W_561_MONOMER or MetaCyc_GI2W_684_MONOMER or MetaCyc_GI2W_797_MONOMER.
- H(+) + 2 H2O + acrylonitrile ⇌ H(+) + acrylate + NH4(+) in the intracellular. Acrylonitrile aminohydrolase (EC 3.5.5.1, 3.5.5.5, 3.5.5.7), no gene assigned.
- (S)-lactate + acetyl-CoA(4-) ⇌ lactoyl-CoA(4-) + acetate in the intracellular. R05508 (EC 2.8.3.1), encoded by Tpau_2996.
- H2O + 4-fumarylacetoacetate(2-) ⇌ H(+) + acetoacetate + fumarate(2-) in the intracellular. 4-fumarylacetoacetate fumarylhydrolase (EC 3.7.1.2), encoded by MetaCyc_GI2W_2730_MONOMER or MetaCyc_GI2W_2845_MONOMER.
- H2O + acrylonitrile ⇌ acrylamide in the intracellular. acrylamide hydro-lyase (EC 4.2.1.66, 4.2.1.84), no gene assigned.

Subsystem: Styrene degradation